A KEGG organism pathway
Organism: Homalodisca vitripennis (glassy-winged sharpshooter) (Eukaryotes > Animals > Insects > other Insecta) (part 1 of 9)
Genes are placed on KEGG's reference pathway by orthology. The organism may not use every step.

## Reaction sequence 1
(1) Acetyl-[acyl-carrier protein] + Malonyl-[acyl-carrier protein] <=> Acetoacetyl-[acp]. Acetyl-[acyl-carrier protein] + Malonyl-[acyl-carrier protein] <=> Acetoacetyl-[acp] + CO2 + Acyl-carrier protein (R04355, EC 2.3.1.179, 2.3.1.85). Catalysed by fatty acid synthase, animal type: FASN1 (124353516), 124368898, 124369213, 124369757; 3-oxoacyl-[acyl-carrier-protein] synthase II: 124367672.
(2) Acetoacetyl-[acp] <=> (3R)-3-Hydroxybutanoyl-[acyl-carrier protein]. (3R)-3-Hydroxybutanoyl-[acyl-carrier protein] + NADP+ <=> Acetoacetyl-[acp] + NADPH + H+ (R04533, EC 2.3.1.85). Catalysed by fatty acid synthase, animal type: FASN1, 124368898, 124369213, 124369757.
(3) (3R)-3-Hydroxybutanoyl-[acyl-carrier protein] <=> But-2-enoyl-[acyl-carrier protein]. (3R)-3-Hydroxybutanoyl-[acyl-carrier protein] <=> But-2-enoyl-[acyl-carrier protein] + H2O (R04428, EC 2.3.1.85). Catalysed by fatty acid synthase, animal type: FASN1, 124368898, 124369213, 124369757.
(4) But-2-enoyl-[acyl-carrier protein] <=> Butyryl-[acp]. Butyryl-[acp] + NADP+ <=> But-2-enoyl-[acyl-carrier protein] + NADPH + H+ (R04430, EC 2.3.1.85, 1.3.1.-). Catalysed by fatty acid synthase, animal type: FASN1, 124368898, 124369213, 124369757; mitochondrial enoyl-[acyl-carrier protein] reductase / trans-2-enoyl-CoA reductase: 124362741.
(5) Butyryl-[acp] + Malonyl-[acyl-carrier protein] <=> 3-Oxohexanoyl-[acp]. Butyryl-[acp] + Malonyl-[acyl-carrier protein] <=> 3-Oxohexanoyl-[acp] + CO2 + Acyl-carrier protein (R04952, EC 2.3.1.179, 2.3.1.85). Catalysed by fatty acid synthase, animal type: FASN1, 124368898, 124369213, 124369757; 3-oxoacyl-[acyl-carrier-protein] synthase II: 124367672.
(6) 3-Oxohexanoyl-[acp] <=> (3R)-3-Hydroxyhexanoyl-[acyl-carrier protein]. (3R)-3-Hydroxyhexanoyl-[acyl-carrier protein] + NADP+ <=> 3-Oxohexanoyl-[acp] + NADPH + H+ (R04953, EC 2.3.1.85). Catalysed by fatty acid synthase, animal type: FASN1, 124368898, 124369213, 124369757.
(7) (3R)-3-Hydroxyhexanoyl-[acyl-carrier protein] <=> trans-Hex-2-enoyl-[acp]. (3R)-3-Hydroxyhexanoyl-[acyl-carrier protein] <=> trans-Hex-2-enoyl-[acp] + H2O (R04954, EC 2.3.1.85). Catalysed by fatty acid synthase, animal type: FASN1, 124368898, 124369213, 124369757.
(8) trans-Hex-2-enoyl-[acp] <=> Hexanoyl-[acp]. Hexanoyl-[acp] + NADP+ <=> trans-Hex-2-enoyl-[acp] + NADPH + H+ (R04956, EC 2.3.1.85, 1.3.1.-). Catalysed by fatty acid synthase, animal type: FASN1, 124368898, 124369213, 124369757; mitochondrial enoyl-[acyl-carrier protein] reductase / trans-2-enoyl-CoA reductase: 124362741.
(9) Hexanoyl-[acp] + Malonyl-[acyl-carrier protein] <=> 3-Oxooctanoyl-[acp]. Hexanoyl-[acp] + Malonyl-[acyl-carrier protein] <=> 3-Oxooctanoyl-[acp] + CO2 + Acyl-carrier protein (R04957, EC 2.3.1.179, 2.3.1.85). Catalysed by fatty acid synthase, animal type: FASN1, 124368898, 124369213, 124369757; 3-oxoacyl-[acyl-carrier-protein] synthase II: 124367672.
(10) 3-Oxooctanoyl-[acp] <=> (3R)-3-Hydroxyoctanoyl-[acyl-carrier protein]. (3R)-3-Hydroxyoctanoyl-[acyl-carrier protein] + NADP+ <=> 3-Oxooctanoyl-[acp] + NADPH + H+ (R04536, EC 2.3.1.85). Catalysed by fatty acid synthase, animal type: FASN1, 124368898, 124369213, 124369757.
(11) (3R)-3-Hydroxyoctanoyl-[acyl-carrier protein] <=> trans-Oct-2-enoyl-[acp]. (3R)-3-Hydroxyoctanoyl-[acyl-carrier protein] <=> trans-Oct-2-enoyl-[acp] + H2O (R04537, EC 2.3.1.85). Catalysed by fatty acid synthase, animal type: FASN1, 124368898, 124369213, 124369757.
(12) trans-Oct-2-enoyl-[acp] <=> Octanoyl-[acp]. Octanoyl-[acp] + NADP+ <=> trans-Oct-2-enoyl-[acp] + NADPH + H+ (R04959, EC 2.3.1.85, 1.3.1.-). Catalysed by fatty acid synthase, animal type: FASN1, 124368898, 124369213, 124369757; mitochondrial enoyl-[acyl-carrier protein] reductase / trans-2-enoyl-CoA reductase: 124362741.
(13) Octanoyl-[acp] + Malonyl-[acyl-carrier protein] <=> 3-Oxodecanoyl-[acp]. Octanoyl-[acp] + Malonyl-[acyl-carrier protein] <=> 3-Oxodecanoyl-[acp] + CO2 + Acyl-carrier protein (R04960, EC 2.3.1.179, 2.3.1.85). Catalysed by fatty acid synthase, animal type: FASN1, 124368898, 124369213, 124369757; 3-oxoacyl-[acyl-carrier-protein] synthase II: 124367672.
(14) 3-Oxodecanoyl-[acp] <=> (3R)-3-Hydroxydecanoyl-[acyl-carrier protein]. (3R)-3-Hydroxydecanoyl-[acyl-carrier protein] + NADP+ <=> 3-Oxodecanoyl-[acp] + NADPH (R04534, EC 2.3.1.85). Catalysed by fatty acid synthase, animal type: FASN1, 124368898, 124369213, 124369757.
(15) (3R)-3-Hydroxydecanoyl-[acyl-carrier protein] <=> trans-Dec-2-enoyl-[acp]. (3R)-3-Hydroxydecanoyl-[acyl-carrier protein] <=> trans-Dec-2-enoyl-[acp] + H2O (R04535, EC 2.3.1.85). Catalysed by fatty acid synthase, animal type: FASN1, 124368898, 124369213, 124369757.
(16) trans-Dec-2-enoyl-[acp] <=> Decanoyl-[acp]. Decanoyl-[acp] + NADP+ <=> trans-Dec-2-enoyl-[acp] + NADPH + H+ (R04962, EC 2.3.1.85, 1.3.1.-). Catalysed by fatty acid synthase, animal type: FASN1, 124368898, 124369213, 124369757; mitochondrial enoyl-[acyl-carrier protein] reductase / trans-2-enoyl-CoA reductase: 124362741.
(17) Decanoyl-[acp] + Malonyl-[acyl-carrier protein] <=> 3-Oxododecanoyl-[acp]. Decanoyl-[acp] + Malonyl-[acyl-carrier protein] <=> 3-Oxododecanoyl-[acp] + CO2 + Acyl-carrier protein (R04963, EC 2.3.1.179, 2.3.1.85). Catalysed by fatty acid synthase, animal type: FASN1, 124368898, 124369213, 124369757; 3-oxoacyl-[acyl-carrier-protein] synthase II: 124367672.
(18) 3-Oxododecanoyl-[acp] <=> (3R)-3-Hydroxydodecanoyl-[acyl-carrier protein]. (3R)-3-Hydroxydodecanoyl-[acyl-carrier protein] + NADP+ <=> 3-Oxododecanoyl-[acp] + NADPH + H+ (R04964, EC 2.3.1.85). Catalysed by fatty acid synthase, animal type: FASN1, 124368898, 124369213, 124369757.
(19) (3R)-3-Hydroxydodecanoyl-[acyl-carrier protein] <=> trans-Dodec-2-enoyl-[acp]. (3R)-3-Hydroxydodecanoyl-[acyl-carrier protein] <=> trans-Dodec-2-enoyl-[acp] + H2O (R04965, EC 2.3.1.85). Catalysed by fatty acid synthase, animal type: FASN1, 124368898, 124369213, 124369757.
(20) trans-Dodec-2-enoyl-[acp] <=> Dodecanoyl-[acyl-carrier protein]. Dodecanoyl-[acyl-carrier protein] + NADP+ <=> trans-Dodec-2-enoyl-[acp] + NADPH + H+ (R04725, EC 2.3.1.85, 1.3.1.-). Catalysed by fatty acid synthase, animal type: FASN1, 124368898, 124369213, 124369757; mitochondrial enoyl-[acyl-carrier protein] reductase / trans-2-enoyl-CoA reductase: 124362741.
(21) Dodecanoyl-[acyl-carrier protein] + Malonyl-[acyl-carrier protein] <=> 3-Oxotetradecanoyl-[acp]. Dodecanoyl-[acyl-carrier protein] + Malonyl-[acyl-carrier protein] <=> 3-Oxotetradecanoyl-[acp] + CO2 + Acyl-carrier protein (R04726, EC 2.3.1.179, 2.3.1.85). Catalysed by fatty acid synthase, animal type: FASN1, 124368898, 124369213, 124369757; 3-oxoacyl-[acyl-carrier-protein] synthase II: 124367672.
(22) 3-Oxotetradecanoyl-[acp] <=> (3R)-3-Hydroxytetradecanoyl-[acyl-carrier protein]. (3R)-3-Hydroxytetradecanoyl-[acyl-carrier protein] + NADP+ <=> 3-Oxotetradecanoyl-[acp] + NADPH + H+ (R04566, EC 2.3.1.85). Catalysed by fatty acid synthase, animal type: FASN1, 124368898, 124369213, 124369757.
(23) (3R)-3-Hydroxytetradecanoyl-[acyl-carrier protein] <=> trans-Tetradec-2-enoyl-[acp]. (3R)-3-Hydroxytetradecanoyl-[acyl-carrier protein] <=> trans-Tetradec-2-enoyl-[acp] + H2O (R04568, EC 2.3.1.85). Catalysed by fatty acid synthase, animal type: FASN1, 124368898, 124369213, 124369757.
(24) trans-Tetradec-2-enoyl-[acp] <=> Tetradecanoyl-[acp]. Tetradecanoyl-[acp] + NADP+ <=> trans-Tetradec-2-enoyl-[acp] + NADPH + H+ (R04967, EC 2.3.1.85, 1.3.1.-). Catalysed by fatty acid synthase, animal type: FASN1, 124368898, 124369213, 124369757; mitochondrial enoyl-[acyl-carrier protein] reductase / trans-2-enoyl-CoA reductase: 124362741.
(25) Tetradecanoyl-[acp] + Malonyl-[acyl-carrier protein] <=> 3-Oxohexadecanoyl-[acp]. Tetradecanoyl-[acp] + Malonyl-[acyl-carrier protein] <=> 3-Oxohexadecanoyl-[acp] + CO2 + Acyl-carrier protein (R04968, EC 2.3.1.179, 2.3.1.85). Catalysed by fatty acid synthase, animal type: FASN1, 124368898, 124369213, 124369757; 3-oxoacyl-[acyl-carrier-protein] synthase II: 124367672.
(26) 3-Oxohexadecanoyl-[acp] <=> (3R)-3-Hydroxypalmitoyl-[acyl-carrier protein]. (3R)-3-Hydroxypalmitoyl-[acyl-carrier protein] + NADP+ <=> 3-Oxohexadecanoyl-[acp] + NADPH + H+ (R04543, EC 2.3.1.85). Catalysed by fatty acid synthase, animal type: FASN1, 124368898, 124369213, 124369757.
(27) (3R)-3-Hydroxypalmitoyl-[acyl-carrier protein] <=> trans-Hexadec-2-enoyl-[acp]. (3R)-3-Hydroxypalmitoyl-[acyl-carrier protein] <=> trans-Hexadec-2-enoyl-[acp] + H2O (R04544, EC 2.3.1.85). Catalysed by fatty acid synthase, animal type: FASN1, 124368898, 124369213, 124369757.
(28) trans-Hexadec-2-enoyl-[acp] <=> Hexadecanoyl-[acp]. Hexadecanoyl-[acp] + NADP+ <=> trans-Hexadec-2-enoyl-[acp] + NADPH + H+ (R04970, EC 2.3.1.85, 1.3.1.-). Catalysed by fatty acid synthase, animal type: FASN1, 124368898, 124369213, 124369757; mitochondrial enoyl-[acyl-carrier protein] reductase / trans-2-enoyl-CoA reductase: 124362741.

## Reaction sequence 2
(1) Palmitoyl-CoA <=> trans-Hexadec-2-enoyl-CoA. Palmitoyl-CoA + FAD <=> trans-Hexadec-2-enoyl-CoA + FADH2 (R01279, EC 1.3.3.6, 1.3.8.7, 1.3.8.9). Catalysed by acyl-CoA oxidase: 124362439, 124367500, 124367688, 124367978, 124368000, 124371458; acyl-CoA dehydrogenase: Mcad (124364824); very long chain acyl-CoA dehydrogenase: Acadvl (124362786).
(2) trans-Hexadec-2-enoyl-CoA <=> (S)-3-Hydroxyhexadecanoyl-CoA. (S)-3-Hydroxyhexadecanoyl-CoA <=> trans-Hexadec-2-enoyl-CoA + H2O (R04738, EC 4.2.1.17). Catalysed by enoyl-CoA hydratase: 124354148; enoyl-CoA hydratase / long-chain 3-hydroxyacyl-CoA dehydrogenase: Mtpalpha (124365531).
(3) (S)-3-Hydroxyhexadecanoyl-CoA <=> 3-Oxopalmitoyl-CoA. (S)-3-Hydroxyhexadecanoyl-CoA + NAD+ <=> 3-Oxopalmitoyl-CoA + NADH + H+ (R04737, EC 1.1.1.211, 1.1.1.35). Catalysed by 3-hydroxyacyl-CoA dehydrogenase: 124363132, 124363142, 124372368; enoyl-CoA hydratase / long-chain 3-hydroxyacyl-CoA dehydrogenase: Mtpalpha.
(4) 3-Oxopalmitoyl-CoA <=> Tetradecanoyl-CoA + Acetyl-CoA. Tetradecanoyl-CoA + Acetyl-CoA <=> CoA + 3-Oxopalmitoyl-CoA (R03991, EC 2.3.1.16). Catalysed by acetyl-CoA acyltransferase 2: 124354687, 124372051; acetyl-CoA acyltransferase: 124360385, 124373537.
(5) Tetradecanoyl-CoA <=> trans-Tetradec-2-enoyl-CoA. Tetradecanoyl-CoA + FAD <=> trans-Tetradec-2-enoyl-CoA + FADH2 (R03990, EC 1.3.3.6, 1.3.8.7, 1.3.8.9). Catalysed by acyl-CoA oxidase: 124362439, 124367500, 124367688, 124367978, 124368000, 124371458; acyl-CoA dehydrogenase: Mcad; very long chain acyl-CoA dehydrogenase: Acadvl.
(6) trans-Tetradec-2-enoyl-CoA <=> (S)-3-Hydroxytetradecanoyl-CoA. (S)-3-Hydroxytetradecanoyl-CoA <=> trans-Tetradec-2-enoyl-CoA + H2O (R04740, EC 4.2.1.17). Catalysed by enoyl-CoA hydratase: 124354148; enoyl-CoA hydratase / long-chain 3-hydroxyacyl-CoA dehydrogenase: Mtpalpha.
(7) (S)-3-Hydroxytetradecanoyl-CoA <=> 3-Oxotetradecanoyl-CoA. (S)-3-Hydroxytetradecanoyl-CoA + NAD+ <=> 3-Oxotetradecanoyl-CoA + NADH (R04739, EC 1.1.1.211, 1.1.1.35). Catalysed by 3-hydroxyacyl-CoA dehydrogenase: 124363132, 124363142, 124372368; enoyl-CoA hydratase / long-chain 3-hydroxyacyl-CoA dehydrogenase: Mtpalpha.
(8) 3-Oxotetradecanoyl-CoA <=> Lauroyl-CoA + Acetyl-CoA. Lauroyl-CoA + Acetyl-CoA <=> CoA + 3-Oxotetradecanoyl-CoA (R03858, EC 2.3.1.16). Catalysed by acetyl-CoA acyltransferase 2: 124354687, 124372051; acetyl-CoA acyltransferase: 124360385, 124373537.
(9) Lauroyl-CoA <=> 2-trans-Dodecenoyl-CoA. Lauroyl-CoA + FAD <=> 2-trans-Dodecenoyl-CoA + FADH2 (R03857, EC 1.3.3.6, 1.3.8.7). Catalysed by acyl-CoA oxidase: 124362439, 124367500, 124367688, 124367978, 124368000, 124371458; acyl-CoA dehydrogenase: Mcad.
(10) 2-trans-Dodecenoyl-CoA <=> (S)-3-Hydroxydodecanoyl-CoA. (S)-3-Hydroxydodecanoyl-CoA <=> 2-trans-Dodecenoyl-CoA + H2O (R04170, EC 4.2.1.17). Catalysed by enoyl-CoA hydratase: 124354148; enoyl-CoA hydratase / long-chain 3-hydroxyacyl-CoA dehydrogenase: Mtpalpha.
(11) (S)-3-Hydroxydodecanoyl-CoA <=> 3-Oxododecanoyl-CoA. (S)-3-Hydroxydodecanoyl-CoA + NAD+ <=> 3-Oxododecanoyl-CoA + NADH + H+ (R04741, EC 1.1.1.211, 1.1.1.35). Catalysed by 3-hydroxyacyl-CoA dehydrogenase: 124363132, 124363142, 124372368; enoyl-CoA hydratase / long-chain 3-hydroxyacyl-CoA dehydrogenase: Mtpalpha.
(12) 3-Oxododecanoyl-CoA <=> Decanoyl-CoA + Acetyl-CoA. Decanoyl-CoA + Acetyl-CoA <=> CoA + 3-Oxododecanoyl-CoA (R04742, EC 2.3.1.16). Catalysed by acetyl-CoA acyltransferase 2: 124354687, 124372051; acetyl-CoA acyltransferase: 124360385, 124373537.
(13) Decanoyl-CoA <=> trans-Dec-2-enoyl-CoA. Decanoyl-CoA + FAD <=> trans-Dec-2-enoyl-CoA + FADH2 (R04754, EC 1.3.3.6, 1.3.8.7). Catalysed by acyl-CoA oxidase: 124362439, 124367500, 124367688, 124367978, 124368000, 124371458; acyl-CoA dehydrogenase: Mcad.
(14) trans-Dec-2-enoyl-CoA <=> (S)-Hydroxydecanoyl-CoA. (S)-Hydroxydecanoyl-CoA <=> trans-Dec-2-enoyl-CoA + H2O (R04744, EC 4.2.1.17). Catalysed by enoyl-CoA hydratase: 124354148; enoyl-CoA hydratase / long-chain 3-hydroxyacyl-CoA dehydrogenase: Mtpalpha.
(15) (S)-Hydroxydecanoyl-CoA <=> 3-Oxodecanoyl-CoA. (S)-Hydroxydecanoyl-CoA + NAD+ <=> 3-Oxodecanoyl-CoA + NADH + H+ (R04743, EC 1.1.1.211, 1.1.1.35). Catalysed by 3-hydroxyacyl-CoA dehydrogenase: 124363132, 124363142, 124372368; enoyl-CoA hydratase / long-chain 3-hydroxyacyl-CoA dehydrogenase: Mtpalpha.
(16) 3-Oxodecanoyl-CoA <=> Octanoyl-CoA + Acetyl-CoA. Octanoyl-CoA + Acetyl-CoA <=> CoA + 3-Oxodecanoyl-CoA (R03778, EC 2.3.1.16). Catalysed by acetyl-CoA acyltransferase 2: 124354687, 124372051; acetyl-CoA acyltransferase: 124360385, 124373537.
(17) Octanoyl-CoA <=> trans-Oct-2-enoyl-CoA. Octanoyl-CoA + FAD <=> trans-Oct-2-enoyl-CoA + FADH2 (R03777, EC 1.3.3.6, 1.3.8.7). Catalysed by acyl-CoA oxidase: 124362439, 124367500, 124367688, 124367978, 124368000, 124371458; acyl-CoA dehydrogenase: Mcad.
(18) trans-Oct-2-enoyl-CoA <=> (S)-3-Hydroxyoctanoyl-CoA. (S)-3-Hydroxyoctanoyl-CoA <=> trans-Oct-2-enoyl-CoA + H2O (R04746, EC 4.2.1.17). Catalysed by enoyl-CoA hydratase: 124354148; enoyl-CoA hydratase / long-chain 3-hydroxyacyl-CoA dehydrogenase: Mtpalpha.
(19) (S)-3-Hydroxyoctanoyl-CoA <=> 3-Oxooctanoyl-CoA. (S)-3-Hydroxyoctanoyl-CoA + NAD+ <=> 3-Oxooctanoyl-CoA + NADH + H+ (R04745, EC 1.1.1.211, 1.1.1.35). Catalysed by 3-hydroxyacyl-CoA dehydrogenase: 124363132, 124363142, 124372368; enoyl-CoA hydratase / long-chain 3-hydroxyacyl-CoA dehydrogenase: Mtpalpha.
(20) 3-Oxooctanoyl-CoA <=> Hexanoyl-CoA + Acetyl-CoA. Hexanoyl-CoA + Acetyl-CoA <=> CoA + 3-Oxooctanoyl-CoA (R04747, EC 2.3.1.16). Catalysed by acetyl-CoA acyltransferase 2: 124354687, 124372051; acetyl-CoA acyltransferase: 124360385, 124373537.
(21) Hexanoyl-CoA <=> trans-Hex-2-enoyl-CoA. Hexanoyl-CoA + FAD <=> trans-Hex-2-enoyl-CoA + FADH2 (R04751, EC 1.3.3.6, 1.3.8.1, 1.3.8.5, 1.3.8.7). Catalysed by acyl-CoA oxidase: 124362439, 124367500, 124367688, 124367978, 124368000, 124371458; butyryl-CoA dehydrogenase: Arc42 (124368885); acyl-CoA dehydrogenase: Mcad; short-chain 2-methylacyl-CoA dehydrogenase: 124371921, 124372437.
(22) trans-Hex-2-enoyl-CoA <=> (S)-Hydroxyhexanoyl-CoA. (S)-Hydroxyhexanoyl-CoA <=> trans-Hex-2-enoyl-CoA + H2O (R04749, EC 4.2.1.17). Catalysed by enoyl-CoA hydratase: 124354148; enoyl-CoA hydratase / long-chain 3-hydroxyacyl-CoA dehydrogenase: Mtpalpha.
(23) (S)-Hydroxyhexanoyl-CoA <=> 3-Oxohexanoyl-CoA. (S)-Hydroxyhexanoyl-CoA + NAD+ <=> 3-Oxohexanoyl-CoA + NADH + H+ (R04748, EC 1.1.1.211, 1.1.1.35). Catalysed by 3-hydroxyacyl-CoA dehydrogenase: 124363132, 124363142, 124372368; enoyl-CoA hydratase / long-chain 3-hydroxyacyl-CoA dehydrogenase: Mtpalpha.
(24) 3-Oxohexanoyl-CoA <=> Butanoyl-CoA + Acetyl-CoA. Acetyl-CoA + Butanoyl-CoA <=> CoA + 3-Oxohexanoyl-CoA (R01177, EC 2.3.1.16, 2.3.1.9). Catalysed by acetyl-CoA C-acetyltransferase: Acat2 (124360165), 124360168, Acat1 (124360932), 124373832; acetyl-CoA acyltransferase 2: 124354687, 124372051; acetyl-CoA acyltransferase: 124360385, 124373537.
(25) Butanoyl-CoA <=> Crotonoyl-CoA. Butanoyl-CoA + FAD <=> FADH2 + Crotonoyl-CoA (R01175, EC 1.3.3.6, 1.3.8.1, 1.3.8.7). Catalysed by acyl-CoA oxidase: 124362439, 124367500, 124367688, 124367978, 124368000, 124371458; butyryl-CoA dehydrogenase: Arc42; acyl-CoA dehydrogenase: Mcad; short-chain 2-methylacyl-CoA dehydrogenase: 124371921, 124372437.
(26) Crotonoyl-CoA <=> (S)-3-Hydroxybutanoyl-CoA. (S)-3-Hydroxybutanoyl-CoA <=> Crotonoyl-CoA + H2O (R03026, EC 4.2.1.17). Catalysed by enoyl-CoA hydratase: 124354148; enoyl-CoA hydratase / long-chain 3-hydroxyacyl-CoA dehydrogenase: Mtpalpha.
(27) (S)-3-Hydroxybutanoyl-CoA <=> Acetoacetyl-CoA. (S)-3-Hydroxybutanoyl-CoA + NAD+ <=> Acetoacetyl-CoA + NADH + H+ (R01975, EC 1.1.1.35). Catalysed by 3-hydroxyacyl-CoA dehydrogenase: 124363132, 124363142, 124372368.
(28) Acetoacetyl-CoA <=> Acetyl-CoA. 2 Acetyl-CoA <=> CoA + Acetoacetyl-CoA (R00238, EC 2.3.1.16, 2.3.1.9). Catalysed by acetyl-CoA C-acetyltransferase: Acat2, 124360168, Acat1, 124373832; acetyl-CoA acyltransferase 2: 124354687, 124372051; acetyl-CoA acyltransferase: 124360385, 124373537.

## Reaction sequence 3
(1) Acyl-CoA + Acetyl-CoA => 3-Oxoacyl-CoA. Acyl-CoA + Acetyl-CoA <=> CoA + 3-Oxoacyl-CoA (R00391, EC 2.3.1.16). Catalysed by acetyl-CoA acyltransferase 2: 124354687, 124372051; acetyl-CoA acyltransferase: 124360385, 124373537.
(2) 3-Oxoacyl-CoA => (3S)-3-Hydroxyacyl-CoA. (3S)-3-Hydroxyacyl-CoA + NAD+ <=> 3-Oxoacyl-CoA + NADH + H+ (R01778, EC 1.1.1.211, 1.1.1.35). Catalysed by 3-hydroxyacyl-CoA dehydrogenase: 124363132, 124363142, 124372368; enoyl-CoA hydratase / long-chain 3-hydroxyacyl-CoA dehydrogenase: Mtpalpha.
(3) (3S)-3-Hydroxyacyl-CoA => trans-2,3-Dehydroacyl-CoA. (3S)-3-Hydroxyacyl-CoA <=> trans-2,3-Dehydroacyl-CoA + H2O (R02685, EC 4.2.1.17). Catalysed by enoyl-CoA hydratase: 124354148; enoyl-CoA hydratase / long-chain 3-hydroxyacyl-CoA dehydrogenase: Mtpalpha.
(4) trans-2,3-Dehydroacyl-CoA => Acyl-CoA. Acyl-CoA + NADP+ <=> trans-2,3-Dehydroacyl-CoA + NADPH + H+ (R07162, EC 1.3.1.38). Catalysed by mitochondrial enoyl-[acyl-carrier protein] reductase / trans-2-enoyl-CoA reductase: 124362741.
(5) From the substrate of step 1: Butanoyl-CoA + Acetyl-CoA <=> 3-Oxohexanoyl-CoA. Reaction R01177 (Acat2, 124360168, Acat1, 124373832, 124354687, 124372051, 124360385, 124373537), as in step 24 of reaction sequence 2.
(6) 3-Oxohexanoyl-CoA <=> (S)-Hydroxyhexanoyl-CoA. Reaction R04748 (124363132, 124363142, 124372368, Mtpalpha), as in step 23 of reaction sequence 2.
(7) (S)-Hydroxyhexanoyl-CoA <=> trans-Hex-2-enoyl-CoA. Reaction R04749 (124354148, Mtpalpha), as in step 22 of reaction sequence 2.
(8) trans-Hex-2-enoyl-CoA <=> Hexanoyl-CoA. trans-Hex-2-enoyl-CoA + NADPH + H+ <=> Hexanoyl-CoA + NADP+ (R06985, EC 1.3.1.38). Catalysed by mitochondrial enoyl-[acyl-carrier protein] reductase / trans-2-enoyl-CoA reductase: 124362741.
(9) Hexanoyl-CoA + Acetyl-CoA <=> 3-Oxooctanoyl-CoA. Reaction R04747 (124354687, 124372051, 124360385, 124373537), as in step 20 of reaction sequence 2.
(10) 3-Oxooctanoyl-CoA <=> (S)-3-Hydroxyoctanoyl-CoA. Reaction R04745 (124363132, 124363142, 124372368, Mtpalpha), as in step 19 of reaction sequence 2.
(11) (S)-3-Hydroxyoctanoyl-CoA <=> trans-Oct-2-enoyl-CoA. Reaction R04746 (124354148, Mtpalpha), as in step 18 of reaction sequence 2.
(12) trans-Oct-2-enoyl-CoA <=> Octanoyl-CoA. Octanoyl-CoA + NADP+ <=> trans-Oct-2-enoyl-CoA + NADPH + H+ (R03776, EC 1.3.1.38). Catalysed by mitochondrial enoyl-[acyl-carrier protein] reductase / trans-2-enoyl-CoA reductase: 124362741.
(13) Octanoyl-CoA + Acetyl-CoA <=> 3-Oxodecanoyl-CoA. Reaction R03778 (124354687, 124372051, 124360385, 124373537), as in step 16 of reaction sequence 2.
(14) 3-Oxodecanoyl-CoA <=> (S)-Hydroxydecanoyl-CoA. Reaction R04743 (124363132, 124363142, 124372368, Mtpalpha), as in step 15 of reaction sequence 2.
(15) (S)-Hydroxydecanoyl-CoA <=> trans-Dec-2-enoyl-CoA. Reaction R04744 (124354148, Mtpalpha), as in step 14 of reaction sequence 2.
(16) trans-Dec-2-enoyl-CoA <=> Decanoyl-CoA. Decanoyl-CoA + NADP+ <=> trans-Dec-2-enoyl-CoA + NADPH + H+ (R04753, EC 1.3.1.38). Catalysed by mitochondrial enoyl-[acyl-carrier protein] reductase / trans-2-enoyl-CoA reductase: 124362741.
(17) Decanoyl-CoA + Acetyl-CoA <=> 3-Oxododecanoyl-CoA. Reaction R04742 (124354687, 124372051, 124360385, 124373537), as in step 12 of reaction sequence 2.
(18) 3-Oxododecanoyl-CoA <=> (S)-3-Hydroxydodecanoyl-CoA. Reaction R04741 (124363132, 124363142, 124372368, Mtpalpha), as in step 11 of reaction sequence 2.
(19) (S)-3-Hydroxydodecanoyl-CoA <=> 2-trans-Dodecenoyl-CoA. Reaction R04170 (124354148, Mtpalpha), as in step 10 of reaction sequence 2.
(20) 2-trans-Dodecenoyl-CoA <=> Lauroyl-CoA. Lauroyl-CoA + NADP+ <=> 2-trans-Dodecenoyl-CoA + NADPH + H+ (R03856, EC 1.3.1.38). Catalysed by mitochondrial enoyl-[acyl-carrier protein] reductase / trans-2-enoyl-CoA reductase: 124362741.
(21) Lauroyl-CoA + Acetyl-CoA <=> 3-Oxotetradecanoyl-CoA. Reaction R03858 (124354687, 124372051, 124360385, 124373537), as in step 8 of reaction sequence 2.
(22) 3-Oxotetradecanoyl-CoA <=> (S)-3-Hydroxytetradecanoyl-CoA. Reaction R04739 (124363132, 124363142, 124372368, Mtpalpha), as in step 7 of reaction sequence 2.
(23) (S)-3-Hydroxytetradecanoyl-CoA <=> trans-Tetradec-2-enoyl-CoA. Reaction R04740 (124354148, Mtpalpha), as in step 6 of reaction sequence 2.
(24) trans-Tetradec-2-enoyl-CoA <=> Tetradecanoyl-CoA. Tetradecanoyl-CoA + NADP+ <=> trans-Tetradec-2-enoyl-CoA + NADPH + H+ (R03989, EC 1.3.1.38). Catalysed by mitochondrial enoyl-[acyl-carrier protein] reductase / trans-2-enoyl-CoA reductase: 124362741.
(25) Tetradecanoyl-CoA + Acetyl-CoA <=> 3-Oxopalmitoyl-CoA. Reaction R03991 (124354687, 124372051, 124360385, 124373537), as in step 4 of reaction sequence 2.
(26) 3-Oxopalmitoyl-CoA <=> (S)-3-Hydroxyhexadecanoyl-CoA. Reaction R04737 (124363132, 124363142, 124372368, Mtpalpha), as in step 3 of reaction sequence 2.
(27) (S)-3-Hydroxyhexadecanoyl-CoA <=> trans-Hexadec-2-enoyl-CoA. Reaction R04738 (124354148, Mtpalpha), as in step 2 of reaction sequence 2.
(28) trans-Hexadec-2-enoyl-CoA <=> Palmitoyl-CoA. Palmitoyl-CoA + NADP+ <=> trans-Hexadec-2-enoyl-CoA + NADPH + H+ (R01278, EC 1.3.1.38). Catalysed by mitochondrial enoyl-[acyl-carrier protein] reductase / trans-2-enoyl-CoA reductase: 124362741.

## Reaction sequence 4
(1) beta-D-Glucose 6-phosphate <=> D-Glucono-1,5-lactone 6-phosphate. beta-D-Glucose 6-phosphate + NADP+ <=> D-Glucono-1,5-lactone 6-phosphate + NADPH + H+ (R02736, EC 1.1.1.363, 1.1.1.49). Catalysed by glucose-6-phosphate 1-dehydrogenase: Zw (124368871). Alternatively: beta-D-Glucose 6-phosphate + NAD+ <=> D-Glucono-1,5-lactone 6-phosphate + NADH + H+ (R10907, EC 1.1.1.363). Catalysed by glucose-6-phosphate 1-dehydrogenase: Zw.
(2) D-Glucono-1,5-lactone 6-phosphate <=> 6-Phospho-D-gluconate. D-Glucono-1,5-lactone 6-phosphate + H2O <=> 6-Phospho-D-gluconate (R02035, EC 3.1.1.31). Catalysed by 6-phosphogluconolactonase: 124364481.
(3) 6-Phospho-D-gluconate <=> D-Ribulose 5-phosphate. 6-Phospho-D-gluconate + NADP+ <=> D-Ribulose 5-phosphate + CO2 + NADPH + H+ (R01528, EC 1.1.1.44). Catalysed by 6-phosphogluconate dehydrogenase: Pgd (124359513). Alternatively: 6-Phospho-D-gluconate + NAD+ <=> D-Ribulose 5-phosphate + CO2 + NADH + H+ (R10221, EC 1.1.1.343). Catalysed by 6-phosphogluconate dehydrogenase: Pgd.
(4) D-Ribulose 5-phosphate <=> D-Xylulose 5-phosphate (R01529, EC 5.1.3.1). Catalysed by ribulose-phosphate 3-epimerase: Rpe (124368906).
(5) From the product of step 3: D-Ribulose 5-phosphate <=> D-Ribose 5-phosphate. D-Ribose 5-phosphate <=> D-Ribulose 5-phosphate (R01056, EC 5.3.1.6). Catalysed by ribose 5-phosphate isomerase A: Rpi (124372869).
(6) D-Ribose 5-phosphate + D-Xylulose 5-phosphate <=> Sedoheptulose 7-phosphate + D-Glyceraldehyde 3-phosphate. Sedoheptulose 7-phosphate + D-Glyceraldehyde 3-phosphate <=> D-Ribose 5-phosphate + D-Xylulose 5-phosphate (R01641, EC 2.2.1.1). Catalysed by transketolase: 124369991.
(7) Sedoheptulose 7-phosphate + D-Glyceraldehyde 3-phosphate <=> D-Erythrose 4-phosphate + D-Fructose 6-phosphate (R08575, EC 2.2.1.2). Catalysed by transaldolase: Taldo (124357982).
(8) D-Erythrose 4-phosphate + D-Xylulose 5-phosphate <=> D-Fructose 6-phosphate + D-Glyceraldehyde 3-phosphate. D-Fructose 6-phosphate + D-Glyceraldehyde 3-phosphate <=> D-Erythrose 4-phosphate + D-Xylulose 5-phosphate (R01067, EC 2.2.1.1). Catalysed by transketolase: 124369991.
(9) D-Fructose 6-phosphate <=> alpha-D-Glucose 6-phosphate. alpha-D-Glucose 6-phosphate <=> D-Fructose 6-phosphate (R13199, EC 5.3.1.9). Catalysed by glucose-6-phosphate isomerase: Pgi (124365465).
(10) alpha-D-Glucose 6-phosphate <=> beta-D-Glucose 6-phosphate (R02739, EC 5.3.1.9). Catalysed by glucose-6-phosphate isomerase: Pgi.

## Reaction sequence 5
(1) alpha-D-Glucose <=> alpha-D-Glucose 6-phosphate. ATP + alpha-D-Glucose <=> ADP + alpha-D-Glucose 6-phosphate (R01786, EC 2.7.1.1). Catalysed by hexokinase: 124359384, Hex-A (124370829). Alternatively: alpha-D-Glucose + ADP <=> alpha-D-Glucose 6-phosphate + AMP (R09085, EC 2.7.1.147). Catalysed by ADP-dependent glucokinase: 124357723, 124358391.
(2) alpha-D-Glucose 6-phosphate <=> D-Fructose 6-phosphate. Reaction R13199 (Pgi), as in step 9 of reaction sequence 4.
(3) D-Fructose 6-phosphate <=> D-Fructose 1,6-bisphosphate. ATP + D-Fructose 6-phosphate <=> ADP + D-Fructose 1,6-bisphosphate (R00756, EC 2.7.1.11). Catalysed by 6-phosphofructokinase 1: Pfk (124362718).
(4) D-Fructose 1,6-bisphosphate <=> Glycerone phosphate + D-Glyceraldehyde 3-phosphate (R01068, EC 4.1.2.13). Catalysed by fructose-bisphosphate aldolase, class I: 124367810, Ald1 (124368880).
(5) Glycerone phosphate <=> D-Glyceraldehyde 3-phosphate. D-Glyceraldehyde 3-phosphate <=> Glycerone phosphate (R01015, EC 5.3.1.1). Catalysed by triosephosphate isomerase (TIM): Tpi (124360182).
(6) D-Glyceraldehyde 3-phosphate <=> 3-Phospho-D-glyceroyl phosphate. D-Glyceraldehyde 3-phosphate + Orthophosphate + NAD+ <=> 3-Phospho-D-glyceroyl phosphate + NADH + H+ (R01061, EC 1.2.1.12). Catalysed by glyceraldehyde 3-phosphate dehydrogenase (phosphorylating): 124362542, 124362544.
(7) 3-Phospho-D-glyceroyl phosphate <=> 3-Phospho-D-glycerate. ATP + 3-Phospho-D-glycerate <=> ADP + 3-Phospho-D-glyceroyl phosphate (R01512, EC 2.7.2.3). Catalysed by phosphoglycerate kinase: Pgk (124369272), 124371595.
(8) 3-Phospho-D-glycerate <=> 2-Phospho-D-glycerate. 2-Phospho-D-glycerate <=> 3-Phospho-D-glycerate (R01518, EC 5.4.2.11). Catalysed by 2,3-bisphosphoglycerate-dependent phosphoglycerate mutase: 124352698, 124366517.
(9) 2-Phospho-D-glycerate <=> Phosphoenolpyruvate. 2-Phospho-D-glycerate <=> Phosphoenolpyruvate + H2O (R00658, EC 4.2.1.11). Catalysed by enolase 1/2/3: Eno (124366304).
(10) Phosphoenolpyruvate <=> Pyruvate. ATP + Pyruvate <=> ADP + Phosphoenolpyruvate (R00200, EC 2.7.1.40). Catalysed by pyruvate kinase: 124364156, 124365290.

## Reaction sequence 6
(1) Dolichyl phosphate D-mannose + [Protein]-L-serine <=> (Man)1 (Ser/Thr)1. Dolichyl phosphate D-mannose + [Protein]-L-serine <=> Dolichyl phosphate + G13027 (R07620, EC 2.4.1.109). Catalysed by dolichyl-phosphate-mannose-protein mannosyltransferase: 124355294, 124364971, 124372575, 124373032.
(2) (Man)1 (Ser/Thr)1 <=> (GlcNAc)1 (Man)1 (Ser/Thr)1. UDP-N-acetyl-D-glucosamine + G13027 <=> UDP + G13087 (R11407, EC 2.4.1.312). Catalysed by protein O-mannose beta-1,4-N-acetylglucosaminyltransferase: 124362766.
(3) (GlcNAc)1 (Man)1 (Ser/Thr)1 <=> O-mannose core M3. G13087 + UDP-N-acetyl-D-galactosamine <=> O-mannose core M3 + UDP (R12292, EC 2.4.1.313). Catalysed by beta-1,3-N-acetylgalactosaminyltransferase 2: 124356624.
(4) O-mannose core M3 <=> Phospho-core M3. O-mannose core M3 + ATP <=> Phospho-core M3 + ADP (R12293, EC 2.7.1.183). Catalysed by glycoprotein-mannosyl O6-kinase: 124372438.
(5) New starting compound: CTP + D-Ribitol 5-phosphate <=> CDP-ribitol. CTP + D-Ribitol 5-phosphate <=> Diphosphate + CDP-ribitol (R02921, EC 2.7.7.40). Catalysed by D-ribitol-5-phosphate cytidylyltransferase: 124369735.
(6) CDP-ribitol + Phospho-core M3 <=> (GalNAc)1 (GlcNAc)1 (Man)1 (Rib-ol)1 (P)2 (Ser/Thr)1. Phospho-core M3 + CDP-ribitol <=> G13093 + CMP (R12294, EC 2.7.8.-). Catalysed by fukutin: 124354741.
(7) (GalNAc)1 (GlcNAc)1 (Man)1 (Rib-ol)1 (P)2 (Ser/Thr)1 <=> (GalNAc)1 (GlcNAc)1 (Man)1 (Rib-ol)2 (P)3 (Ser/Thr)1. G13093 + CDP-ribitol <=> G13094 + CMP (R12295, EC 2.7.8.-). Catalysed by fukutin-related protein: 124355439.
(8) (GalNAc)1 (GlcNAc)1 (Man)1 (Rib-ol)2 (P)3 (Ser/Thr)1 <=> (GalNAc)1 (GlcNAc)1 (Man)1 (Rib-ol)2 (Xyl)1 (P)3 (Ser/Thr)1. UDP-D-xylose + G13094 <=> UDP + G13095 (R12244, EC 2.4.2.61). Catalysed by alpha-dystroglycan beta1,4-xylosyltransferase: 124369162.
(9) (GalNAc)1 (GlcNAc)1 (Man)1 (Rib-ol)2 (Xyl)1 (P)3 (Ser/Thr)1 <=> (GalNAc)1 (GlcA)1 (GlcNAc)1 (Man)1 (Rib-ol)2 (Xyl)1 (P)3 (Ser/Thr)1. G13095 + UDP-D-glucuronate <=> G13096 + UDP (R12296, EC 2.4.1.-). Catalysed by beta-1,4-glucuronyltransferase 1: 124357362.
(10) (GalNAc)1 (GlcA)1 (GlcNAc)1 (Man)1 (Rib-ol)2 (Xyl)1 (P)3 (Ser/Thr)1 <=> (GalNAc)1 (GlcA)1 (GlcNAc)1 (Man)1 (Rib-ol)2 (Xyl)2 (P)3 (Ser/Thr)1. G13096 + UDP-D-xylose <=> G13097 + UDP (R12297, EC 2.4.2.-). Catalysed by glycosyltransferase-like protein LARGE: 124357535.
(11) (GalNAc)1 (GlcA)1 (GlcNAc)1 (Man)1 (Rib-ol)2 (Xyl)2 (P)3 (Ser/Thr)1 <=> (GalNAc)1 (GlcA)2 (GlcNAc)1 (Man)1 (Rib-ol)2 (Xyl)2 (P)3 (Ser/Thr)1. G13097 + UDP-D-glucuronate <=> G13098 + UDP (R12298, EC 2.4.1.-). Catalysed by glycosyltransferase-like protein LARGE: 124357535.

## Reaction sequence 7
(1) L-Lysine <=> N6-(L-1,3-Dicarboxypropyl)-L-lysine. N6-(L-1,3-Dicarboxypropyl)-L-lysine + NADP+ + H2O <=> L-Lysine + 2-Oxoglutarate + NADPH + H+ (R00716, EC 1.5.1.8). Catalysed by alpha-aminoadipic semialdehyde synthase: LKRSDH (124359779).
(2) N6-(L-1,3-Dicarboxypropyl)-L-lysine <=> L-2-Aminoadipate 6-semialdehyde. N6-(L-1,3-Dicarboxypropyl)-L-lysine + NAD+ + H2O <=> L-Glutamate + L-2-Aminoadipate 6-semialdehyde + NADH + H+ (R02313, EC 1.5.1.9). Catalysed by alpha-aminoadipic semialdehyde synthase: LKRSDH.
(3) L-2-Aminoadipate 6-semialdehyde <=> L-2-Aminoadipate. L-2-Aminoadipate 6-semialdehyde + NAD+ + H2O <=> L-2-Aminoadipate + NADH + H+ (R03102, EC 1.2.1.31). Catalysed by aldehyde dehydrogenase family 7 member A1: 124372167, 124374753. Alternatively: L-2-Aminoadipate 6-semialdehyde + NADP+ + H2O <=> L-2-Aminoadipate + NADPH + H+ (R03103, EC 1.2.1.31). Catalysed by aldehyde dehydrogenase family 7 member A1: 124372167, 124374753.
(4) L-2-Aminoadipate <=> 2-Oxoadipate. L-2-Aminoadipate + 2-Oxoglutarate <=> 2-Oxoadipate + L-Glutamate (R01939, EC 2.6.1.39). Catalysed by kynurenine/2-aminoadipate aminotransferase: 124370425, 124371086, 124371869.
(5) 2-Oxoadipate + Enzyme N6-(lipoyl)lysine => [Dihydrolipoyllysine-residue succinyltransferase] S-glutaryldihydrolipoyllysine. 2-Oxoadipate + Enzyme N6-(lipoyl)lysine <=> [Dihydrolipoyllysine-residue succinyltransferase] S-glutaryldihydrolipoyllysine + CO2 (R01940, EC 1.2.4.-). Catalysed by 2-oxoadipate dehydrogenase E1 component: 124371401, 124373448. Alternatively: 2-Oxoadipate + Thiamin diphosphate <=> 4-Carboxy-1-hydroxybutyryl-ThPP + CO2 (R13166, EC 1.2.4.-). Catalysed by 2-oxoadipate dehydrogenase E1 component: 124371401, 124373448. Then: 4-Carboxy-1-hydroxybutyryl-ThPP + Enzyme N6-(lipoyl)lysine <=> [Dihydrolipoyllysine-residue succinyltransferase] S-glutaryldihydrolipoyllysine + Thiamin diphosphate (R13167, EC 1.2.4.-). Catalysed by 2-oxoadipate dehydrogenase E1 component: 124371401, 124373448.

This pathway is Metabolic pathways - Homalodisca vitripennis (glassy-winged sharpshooter).
KEGG pathway hvi01100
Class: Pathway map
